One subsystem of AGORA2 Escherichia coli DEC13B, a genome-scale metabolic model of Escherichia coli DEC13B, version 2.01: 3 reactions and 2 genes.

1. 3-oxoadipyl-CoA thiolase, EC 2.3.1.174
   CoA + 3-Oxoadipyl-CoA → Acetyl-CoA + Succinyl-CoA  (cytosol)

2. 1,2-dihydrodihydroxybenzoate dehydrogenase, EC 1.3.1.25
   cis-1,2-dihydroxycyclohexa-3,5-diene-1-carboxylate + NAD+ → Catechol + CO2 + H+ + NADH  (cytosol)
   Genes: WP_000347652.1
   MetaNetX MNXR989

3. benzoylformate carboxy-lyase
   Benzoylformate + H+ ⇌ Benzaldehyde + CO2  (cytosol)
   Genes: BE67_RS13585

Subsystem: Benzoate degradation